beta-Lactam resistance - Pseudomonas aeruginosa B136-33
KEGG pathway psg01501
Organism: Pseudomonas aeruginosa B136-33 (Prokaryotes > Bacteria > other Gammaproteobacteria > Pseudomonas)
Derived from the reference map by orthology, which does not show that the pathway is active here.
Class: Human Diseases > Drug resistance: antimicrobial

The beta-lactam antibiotics are the most widely used group of antibiotics, which exert their effect by interfering with the structural crosslinking of peptidoglycans in bacterial cell walls. Over the past decades, a rapid increase in the number of beta-lactam-resistant clinical isolates is observed. Bacterial resistance to beta-lactam antibiotics can be achieved by any of the following strategies: producing inactivating enzymes called beta-lactamases, altering the beta-lactam targets of penicillin-binding proteins (PBPs), reducing transport of beta-lactams into the periplasmic space via changes in porins, and using the mechanisms for exclusion of beta-lactams by way of efflux pumps. Resistance may result from intrinsic properties of organisms, through gene mutations, and through plasmid- and transposon-specified genes.

## Interactions and regulation (reference wiring, genes placed by orthology)
UDPMurNAc(oyl-L-Ala-D-gamma-Glu-L-Lys-D-Ala-D-Ala) inhibits G655_04155 [ampR].
Colistin (INN)/Polymyxin B (INN) indirectly activates G655_16165 [parS].
G655_16165 [parS] activates G655_16160 [parR] by phosphorylation.
G655_16160 [parR] represses expression of G655_00950 [oprD]/G655_11485 [oprD]/G655_20555 [oprD].
G655_16160 [parR] induces expression of G655_15005 [mexX] and G655_15010 [mexY].
G655_00950 [oprD]/G655_11485 [oprD]/G655_20555 [oprD] activates beta-Lactam antibiotics.
beta-Lactam antibiotics inhibits G655_26575 [mrcA], G655_04665 [mrdA], G655_13680 [ftsI]/G655_22720 [ftsI] and the complex of G655_02170 [acrB]/G655_22500 [acrB]/G655_15010 [mexY] + G655_02165 [acrA]/G655_22495 [acrA]/G655_15005 [mexX] + G655_03980 [tolC] group (G655_03980 [tolC], G655_24195 [tolC], G655_26215 [tolC], G655_02175 [oprM], G655_05225 [oprM], G655_12395 [oprM], G655_13090 [oprM], G655_27150 [oprM]).
beta-Lactam antibiotics indirectly activates G655_22595 [ampG].
G655_22595 [ampG] indirectly activates G655_09760 [nagZ].
G655_09760 [nagZ] indirectly inhibits G655_04155 [ampR].
G655_06190 [nalC] represses expression of G655_06200 [armR].
G655_06200 [armR] indirectly inhibits G655_02160 [mexR].
G655_02160 [mexR] represses expression of G655_02165 [acrA]/G655_22495 [acrA], G655_02170 [acrB]/G655_22500 [acrB] and G655_02175 [oprM] group (G655_02175 [oprM], G655_05225 [oprM], G655_12395 [oprM], G655_13090 [oprM], G655_27150 [oprM]).
G655_28770 [rtcB] indirectly inhibits G655_15000 [mexZ].
G655_15000 [mexZ] represses expression of G655_15005 [mexX] and G655_15010 [mexY].
G655_06925 [nalD] represses expression of G655_02165 [acrA]/G655_22495 [acrA], G655_02170 [acrB]/G655_22500 [acrB] and G655_02175 [oprM] group.
ampC inhibits beta-Lactam antibiotics.

## Genes
G655_00950: porin [K18093; EC 3.4.21.-]
G655_11485: putative porin [K18093; EC 3.4.21.-]
G655_20555: basic amino acid, basic peptide and imipenem outer membrane porin OprD precursor [K18093; EC 3.4.21.-]
G655_22595: putative permease [K08218]
G655_09760: beta-hexosaminidase [K01207; EC 3.2.1.52]
G655_04155: LysR family transcriptional regulator [K17850]
G655_16165: putative two-component sensor [K18072; EC 2.7.13.3]
G655_16160: putative two-component response regulator [K18073]
G655_28770: hypothetical protein [K18148]
G655_15000: putative transcriptional regulator [K18129]
G655_15005: periplasmic multidrug efflux lipoprotein precursor [K18094]
G655_15010: multidrug efflux protein [K18095]
G655_06190: putative transcriptional regulator [K18130]
G655_06200: hypothetical protein [K18150]
G655_02160: multidrug resistance operon repressor MexR [K18131]
G655_06925: TetR family transcriptional regulator [K18135]
G655_02165: RND multidrug efflux membrane fusion protein [K03585]
G655_22495: putative Resistance-Nodulation-Cell Division (RND) efflux membrane fusion protein [K03585]
G655_02170: RND multidrug efflux transporter MexB [K18138]
G655_22500: multidrug efflux protein [K18138]
G655_02175: major intrinsic multiple antibiotic resistance efflux outer membrane protein [K18139]
G655_05225: putative outer membrane protein [K18139]
G655_12395: outer membrane lipoprotein [K18139]
G655_13090: putative outer membrane protein [K18139]
G655_27150: hypothetical protein [K18139]
G655_03980: putative outer membrane protein [K12340]
G655_24195: putative outer membrane protein [K12340]
G655_26215: outer membrane protein [K12340]
G655_26575: penicillin-binding protein 1A [K05366; EC 2.4.99.28, 3.4.16.4]
G655_04665: penicillin-binding protein 2 [K05515; EC 3.4.16.4]
G655_13680: penicillin-binding protein 3A [K03587; EC 3.4.16.4]
G655_22720: penicillin-binding protein 3 [K03587; EC 3.4.16.4]
ampC (G655_04150): beta-lactamase/D-alanine carboxypeptidase [K20320; EC 3.5.2.6]
